A KEGG organism pathway
Organism: Haloarcula hispanica N601 (Prokaryotes > Archaea > Methanobacteriota > Haloarcula)
The steps and any description are KEGG's general ones. This genome's genes are matched to them by orthology.

## Reaction sequence 1
(1) Oxaloacetate + Acetyl-CoA <=> Citrate. Citrate + CoA <=> Acetyl-CoA + H2O + Oxaloacetate (R00351, EC 2.3.3.1, 2.3.3.5). Catalysed by citrate synthase: HISP_14955.
(2) Citrate => cis-Aconitate. Citrate <=> cis-Aconitate + H2O (R01325, EC 4.2.1.3). Catalysed by aconitate hydratase: HISP_13430.
(3) cis-Aconitate => Isocitrate. Isocitrate <=> cis-Aconitate + H2O (R01900, EC 4.2.1.3). Catalysed by aconitate hydratase: HISP_13430.
(4) Isocitrate => Oxalosuccinate. Isocitrate + NADP+ <=> Oxalosuccinate + NADPH + H+ (R01899, EC 1.1.1.42). Catalysed by isocitrate dehydrogenase: HISP_03335.
(5) Oxalosuccinate => 2-Oxoglutarate. Oxalosuccinate <=> 2-Oxoglutarate + CO2 (R00268, EC 1.1.1.42). Catalysed by isocitrate dehydrogenase: HISP_03335.
(6) 2-Oxoglutarate <=> L-Glutamate. L-Glutamate + NADP+ + H2O <=> 2-Oxoglutarate + Ammonia + NADPH + H+ (R00248, EC 1.4.1.3). Catalysed by glutamate dehydrogenase (NAD(P)+): HISP_07275, HISP_18320, HISP_18335.
(7) L-Glutamate => L-threo-3-Methylaspartate. L-threo-3-Methylaspartate <=> L-Glutamate (R00262, EC 5.4.99.1). Catalysed by methylaspartate mutase sigma subunit: HISP_06845, HISP_08220; methylaspartate mutase epsilon subunit: HISP_06850.
(8) L-threo-3-Methylaspartate => Mesaconate. L-threo-3-Methylaspartate <=> Mesaconate + Ammonia (R03696, EC 4.3.1.2). Catalysed by methylaspartate ammonia-lyase: HISP_06855.
(9) Mesaconate => 2-Methylfumaryl-CoA. Succinyl-CoA + Mesaconate <=> Succinate + 2-Methylfumaryl-CoA (R10904, EC 2.8.3.26). Catalysed by succinyl-CoA:mesaconate CoA transferase: HISP_06840.
(10) 2-Methylfumaryl-CoA <=> L-erythro-3-Methylmalyl-CoA. L-erythro-3-Methylmalyl-CoA <=> 2-Methylfumaryl-CoA + H2O (R05076, EC 4.2.1.148). Catalysed by 2-methylfumaryl-CoA hydratase: HISP_06860.
(11) L-erythro-3-Methylmalyl-CoA <=> Glyoxylate. Propanoyl-CoA + Glyoxylate <=> L-erythro-3-Methylmalyl-CoA (R00934, EC 4.1.3.24). Catalysed by beta-methylmalyl-CoA/(S)-malyl-CoA lyase: HISP_06865.
(12) Glyoxylate + Acetyl-CoA <=> L-Malyl-CoA. L-Malyl-CoA <=> Acetyl-CoA + Glyoxylate (R00473, EC 4.1.3.24). Catalysed by bifunctional (S)-malyl-CoA lyase/thioesterase: HISP_12605.
(13) L-Malyl-CoA => (S)-Malate. L-Malyl-CoA + H2O <=> (S)-Malate + CoA (R10612, EC 3.1.2.30). Catalysed by bifunctional (S)-malyl-CoA lyase/thioesterase: HISP_12605.
(14) (S)-Malate <=> Oxaloacetate. (S)-Malate + NAD+ <=> Oxaloacetate + NADH + H+ (R00342, EC 1.1.1.37). Catalysed by malate dehydrogenase: HISP_15790.

## Reaction sequence 2 (genes listed for only part of it)
(1) Acetyl-CoA + Oxaloacetate <=> Citrate. Reaction R00351 (HISP_14955), as in step 1 of reaction sequence 1.
(2) Citrate => Isocitrate. Reaction R01325 (HISP_13430), as in step 2 of reaction sequence 1. Then: Reaction R01900 (HISP_13430), as in step 3 of reaction sequence 1. Alternatively: Citrate <=> Isocitrate (R01324, EC 4.2.1.3). Catalysed by aconitate hydratase: HISP_13430.
(3) Isocitrate => 2-Oxoglutarate. Reaction R01899 (HISP_03335), as in step 4 of reaction sequence 1. Then: Reaction R00268 (HISP_03335), as in step 5 of reaction sequence 1. Alternatively: Isocitrate + NADP+ <=> 2-Oxoglutarate + CO2 + NADPH + H+ (R00267, EC 1.1.1.42). Catalysed by isocitrate dehydrogenase: HISP_03335.
(4) 2-Oxoglutarate + Enzyme N6-(lipoyl)lysine => [Dihydrolipoyllysine-residue succinyltransferase] S-succinyldihydrolipoyllysine. Reaction R00621 then R03316 or R01700. No gene is listed for this step.
(5) [Dihydrolipoyllysine-residue succinyltransferase] S-succinyldihydrolipoyllysine => Succinyl-CoA + Enzyme N6-(dihydrolipoyl)lysine. Reaction R02570. No gene is listed for this step.
(6) Enzyme N6-(dihydrolipoyl)lysine => Enzyme N6-(lipoyl)lysine. Enzyme N6-(dihydrolipoyl)lysine + NAD+ <=> Enzyme N6-(lipoyl)lysine + NADH + H+ (R07618, EC 1.8.1.4). Catalysed by dihydrolipoyl dehydrogenase: HISP_01150, HISP_16785.
Alternative to steps 4-5: 2-Oxoglutarate <=> Succinyl-CoA. 2 Reduced ferredoxin + Succinyl-CoA + CO2 + 2 H+ <=> 2 Oxidized ferredoxin + 2-Oxoglutarate + CoA (R01197, EC 1.2.7.11, 1.2.7.3). Catalysed by 2-oxoglutarate/2-oxoacid ferredoxin oxidoreductase subunit alpha: HISP_06990; 2-oxoglutarate/2-oxoacid ferredoxin oxidoreductase subunit beta: HISP_06995.
(7) Succinyl-CoA <=> Succinate. ATP + Succinate + CoA <=> ADP + Orthophosphate + Succinyl-CoA (R00405, EC 6.2.1.5). Catalysed by succinyl-CoA synthetase alpha subunit: HISP_05970; succinyl-CoA synthetase beta subunit: HISP_05975.
(8) Succinate <=> Fumarate. Quinone + Succinate <=> Hydroquinone + Fumarate (R02164, EC 1.3.5.1). Catalysed by succinate dehydrogenase flavoprotein subunit: HISP_04610, HISP_08715; succinate dehydrogenase iron-sulfur subunit: HISP_08705; succinate dehydrogenase cytochrome b subunit: HISP_08695; succinate dehydrogenase membrane anchor subunit: HISP_08700.
(9) Fumarate <=> (S)-Malate. (S)-Malate <=> Fumarate + H2O (R01082, EC 4.2.1.2). Catalysed by fumarate hydratase, class II: HISP_04080.
(10) (S)-Malate <=> Oxaloacetate. Reaction R00342 (HISP_15790), as in step 14 of reaction sequence 1.

## Reaction sequence 3
(1) Glycerone phosphate <=> D-Glyceraldehyde 3-phosphate. D-Glyceraldehyde 3-phosphate <=> Glycerone phosphate (R01015, EC 5.3.1.1). Catalysed by triosephosphate isomerase (TIM): HISP_05675.
(2) D-Glyceraldehyde 3-phosphate <=> 3-Phospho-D-glyceroyl phosphate. D-Glyceraldehyde 3-phosphate + Orthophosphate + NAD+ <=> 3-Phospho-D-glyceroyl phosphate + NADH + H+ (R01061, EC 1.2.1.12, 1.2.1.59). Catalysed by glyceraldehyde 3-phosphate dehydrogenase (phosphorylating): gapA (HISP_14245); glyceraldehyde-3-phosphate dehydrogenase (NAD(P)+) (phosphorylating): HISP_13880. Alternatively: D-Glyceraldehyde 3-phosphate + Orthophosphate + NADP+ <=> 3-Phospho-D-glyceroyl phosphate + NADPH + H+ (R01063, EC 1.2.1.59). Catalysed by glyceraldehyde-3-phosphate dehydrogenase (NAD(P)+) (phosphorylating): HISP_13880.
(3) 3-Phospho-D-glyceroyl phosphate <=> 3-Phospho-D-glycerate. ATP + 3-Phospho-D-glycerate <=> ADP + 3-Phospho-D-glyceroyl phosphate (R01512, EC 2.7.2.3). Catalysed by phosphoglycerate kinase: HISP_14250.
(4) 3-Phospho-D-glycerate <=> 2-Phospho-D-glycerate. 2-Phospho-D-glycerate <=> 3-Phospho-D-glycerate (R01518, EC 5.4.2.12). Catalysed by 2,3-bisphosphoglycerate-independent phosphoglycerate mutase: HISP_03260.
(5) 2-Phospho-D-glycerate <=> Phosphoenolpyruvate. 2-Phospho-D-glycerate <=> Phosphoenolpyruvate + H2O (R00658, EC 4.2.1.11). Catalysed by enolase 1/2/3: HISP_04285.
(6) Phosphoenolpyruvate => Pyruvate. ATP + Pyruvate <=> ADP + Phosphoenolpyruvate (R00200, EC 2.7.1.40). Catalysed by pyruvate kinase: HISP_06425.

## Reaction sequence 4
(1) D-Gluconic acid => 2-Dehydro-3-deoxy-D-gluconate. D-Gluconic acid <=> 2-Dehydro-3-deoxy-D-gluconate + H2O (R01538, EC 4.2.1.140). Catalysed by gluconate/galactonate dehydratase: HISP_06530.
(2) 2-Dehydro-3-deoxy-D-gluconate => 2-Dehydro-3-deoxy-6-phospho-D-gluconate. ATP + 2-Dehydro-3-deoxy-D-gluconate <=> ADP + 2-Dehydro-3-deoxy-6-phospho-D-gluconate (R01541, EC 2.7.1.45). Catalysed by 2-dehydro-3-deoxygluconokinase: HISP_06420, HISP_15135.
(3) 2-Dehydro-3-deoxy-6-phospho-D-gluconate <=> D-Glyceraldehyde 3-phosphate + Pyruvate (R05605, EC 4.1.2.14, 4.1.2.55). Catalysed by 2-dehydro-3-deoxyphosphogluconate aldolase / (4S)-4-hydroxy-2-oxoglutarate aldolase: HISP_02030.
(4) D-Glyceraldehyde 3-phosphate <=> 3-Phospho-D-glyceroyl phosphate. Reaction R01061 (gapA, HISP_13880), as in step 2 of reaction sequence 3. Alternatively: Reaction R01063 (HISP_13880), as in step 2 of reaction sequence 3.
(5) 3-Phospho-D-glyceroyl phosphate <=> 3-Phospho-D-glycerate. Reaction R01512 (HISP_14250), as in step 3 of reaction sequence 3.

## Reaction sequence 5
(1) Glycine + Lipoylprotein <=> [Protein]-S8-aminomethyldihydrolipoyllysine + CO2 (R03425, EC 1.4.4.2). Catalysed by glycine cleavage system P protein (glycine dehydrogenase) subunit 1: HISP_10540; glycine cleavage system P protein (glycine dehydrogenase) subunit 2: HISP_10535.
(2) [Protein]-S8-aminomethyldihydrolipoyllysine + Tetrahydrofolate <=> Dihydrolipoylprotein + 5,10-Methylenetetrahydrofolate + Ammonia (R04125, EC 2.1.2.10). Catalysed by glycine cleavage system T protein (aminomethyltransferase): HISP_10550, HISP_15145.
(3) Dihydrolipoylprotein => Lipoylprotein. Dihydrolipoylprotein + NAD+ <=> Lipoylprotein + NADH + H+ (R03815, EC 1.8.1.4). Catalysed by dihydrolipoyl dehydrogenase: HISP_01150, HISP_16785.
(4) From the substrate of step 2: Glycine + Tetrahydrofolate => Ammonia + 5,10-Methylenetetrahydrofolate. Glycine + Tetrahydrofolate + NAD+ <=> 5,10-Methylenetetrahydrofolate + Ammonia + CO2 + NADH + H+ (R01221, EC 1.4.1.27). Catalysed by glycine cleavage system P protein (glycine dehydrogenase) subunit 1: HISP_10540; glycine cleavage system P protein (glycine dehydrogenase) subunit 2: HISP_10535; dihydrolipoyl dehydrogenase: HISP_01150, HISP_16785; glycine cleavage system T protein (aminomethyltransferase): HISP_10550, HISP_15145; glycine cleavage system H protein: HISP_10545.

## Reaction sequence 6
(1) Propanoyl-CoA => (S)-Methylmalonyl-CoA. ATP + Propanoyl-CoA + HCO3- <=> ADP + Orthophosphate + (S)-Methylmalonyl-CoA (R01859, EC 6.4.1.3). Catalysed by acetyl-CoA/propionyl-CoA/long-chain acyl-CoA carboxylase, biotin carboxylase, biotin carboxyl carrier protein: HISP_03960, HISP_17090; acetyl-CoA/propionyl-CoA carboxylase carboxyl transferase subunit: HISP_03970, HISP_07855; acetyl-CoA/propionyl-CoA carboxylase, PccX subunit: HISP_03965, HISP_07850.
(2) (S)-Methylmalonyl-CoA => (R)-Methylmalonyl-CoA. (R)-Methylmalonyl-CoA <=> (S)-Methylmalonyl-CoA (R02765, EC 5.1.99.1). Catalysed by methylmalonyl-CoA/ethylmalonyl-CoA epimerase: HISP_06625, HISP_16970.
(3) (R)-Methylmalonyl-CoA <=> Succinyl-CoA (R00833, EC 5.4.99.2). Catalysed by methylmalonyl-CoA mutase, N-terminal domain: HISP_06630, HISP_09515; methylmalonyl-CoA mutase, C-terminal domain: HISP_07995.

## Reaction sequence 7
(1) L-Serine => O-Acetyl-L-serine. L-Serine + Acetyl-CoA <=> O-Acetyl-L-serine + CoA (R00586, EC 2.3.1.30). Catalysed by serine O-acetyltransferase: HISP_08640, HISP_19285.
(2) O-Acetyl-L-serine + Hydrogen sulfide => L-Cysteine. O-Acetyl-L-serine + Hydrogen sulfide <=> L-Cysteine + Acetate (R00897, EC 2.5.1.47). Catalysed by cysteine synthase: HISP_04580, HISP_09335.

## Reaction sequence 8 (genes listed for only part of it)
(1) Acetyl-CoA <=> Pyruvate. 2 Reduced ferredoxin + Acetyl-CoA + CO2 + 2 H+ <=> 2 Oxidized ferredoxin + Pyruvate + CoA (R01196, EC 1.2.7.1, 1.2.7.11). Catalysed by pyruvate ferredoxin oxidoreductase alpha subunit: HISP_09490; pyruvate ferredoxin oxidoreductase beta subunit: HISP_09495; 2-oxoglutarate/2-oxoacid ferredoxin oxidoreductase subunit alpha: HISP_06990; 2-oxoglutarate/2-oxoacid ferredoxin oxidoreductase subunit beta: HISP_06995.
(2) Pyruvate => Phosphoenolpyruvate. ATP + Pyruvate + H2O <=> AMP + Phosphoenolpyruvate + Orthophosphate (R00199, EC 2.7.9.2). Catalysed by pyruvate, water dikinase: HISP_11830.
(3) Phosphoenolpyruvate => Oxaloacetate. Orthophosphate + Oxaloacetate <=> H2O + Phosphoenolpyruvate + CO2 (R00345, EC 4.1.1.31). Catalysed by phosphoenolpyruvate carboxylase: HISP_06475.
(4) Oxaloacetate <=> (S)-Malate. Reaction R00342 (HISP_15790), as in step 14 of reaction sequence 1.
(5) (S)-Malate <=> Fumarate. Reaction R01082 (HISP_04080), as in step 9 of reaction sequence 2.
(6) Fumarate <=> Succinate. Reaction R02164 (HISP_04610, HISP_08715, HISP_08705, HISP_08695, HISP_08700), as in step 8 of reaction sequence 2.
(7) Succinate <=> Succinyl-CoA. Reaction R00405 (HISP_05970, HISP_05975), as in step 7 of reaction sequence 2.
(8) Succinyl-CoA => Succinate semialdehyde. Reaction R09280. No gene is listed for this step.
(9) Succinate semialdehyde <=> 4-Hydroxybutanoic acid. Reaction R09281. No gene is listed for this step.
(10) 4-Hydroxybutanoic acid => 4-Hydroxybutyryl-CoA. Reaction R09279. No gene is listed for this step.
(11) 4-Hydroxybutyryl-CoA <=> Crotonoyl-CoA. Reaction R10782. No gene is listed for this step.
(12) Crotonoyl-CoA <=> (S)-3-Hydroxybutanoyl-CoA. (S)-3-Hydroxybutanoyl-CoA <=> Crotonoyl-CoA + H2O (R03026, EC 4.2.1.150, 4.2.1.17). Catalysed by short-chain-enoyl-CoA hydratase: HISP_16985; enoyl-CoA hydratase / 3-hydroxyacyl-CoA dehydrogenase: HISP_08625, HISP_12660.
(13) (S)-3-Hydroxybutanoyl-CoA <=> Acetoacetyl-CoA. (S)-3-Hydroxybutanoyl-CoA + NAD+ <=> Acetoacetyl-CoA + NADH + H+ (R01975, EC 1.1.1.35). Catalysed by enoyl-CoA hydratase / 3-hydroxyacyl-CoA dehydrogenase: HISP_08625, HISP_12660.
(14) Acetoacetyl-CoA <=> Acetyl-CoA. 2 Acetyl-CoA <=> CoA + Acetoacetyl-CoA (R00238, EC 2.3.1.9). Catalysed by acetyl-CoA C-acetyltransferase: HISP_03695, HISP_07830, HISP_07975, HISP_17005, HISP_17150.

## Reaction sequence 9 (genes listed for only part of it)
(1) alpha-D-Glucose => alpha-D-Glucose 6-phosphate. ATP + alpha-D-Glucose <=> ADP + alpha-D-Glucose 6-phosphate (R01786, EC 2.7.1.2). Catalysed by glucokinase: HISP_06430.
(2) alpha-D-Glucose 6-phosphate <=> D-Fructose 6-phosphate (R13199, EC 5.3.1.9). Catalysed by glucose-6-phosphate isomerase: HISP_02405.
(3) D-Fructose 6-phosphate => D-Fructose 1,6-bisphosphate. Reaction R00756 or R05805. No gene is listed for this step.
(4) D-Fructose 1,6-bisphosphate <=> Glycerone phosphate + D-Glyceraldehyde 3-phosphate (R01068, EC 4.1.2.13). Catalysed by fructose-bisphosphate aldolase, class I: HISP_05540; fructose-bisphosphate aldolase / 2-amino-3,7-dideoxy-D-threo-hept-6-ulosonate synthase: HISP_12200.
(5) Glycerone phosphate <=> D-Glyceraldehyde 3-phosphate. Reaction R01015 (HISP_05675), as in step 1 of reaction sequence 3.
(6) D-Glyceraldehyde 3-phosphate <=> 3-Phospho-D-glyceroyl phosphate. Reaction R01061 (gapA, HISP_13880), as in step 2 of reaction sequence 3. Alternatively: Reaction R01063 (HISP_13880), as in step 2 of reaction sequence 3.
(7) 3-Phospho-D-glyceroyl phosphate <=> 3-Phospho-D-glycerate. Reaction R01512 (HISP_14250), as in step 3 of reaction sequence 3.
(8) 3-Phospho-D-glycerate <=> 2-Phospho-D-glycerate. Reaction R01518 (HISP_03260), as in step 4 of reaction sequence 3.
(9) 2-Phospho-D-glycerate <=> Phosphoenolpyruvate. Reaction R00658 (HISP_04285), as in step 5 of reaction sequence 3.
(10) Phosphoenolpyruvate => Pyruvate. Reaction R00200 (HISP_06425), as in step 6 of reaction sequence 3.

## Reaction sequence 10 (genes listed for only part of it)
(1) Glycine => L-Serine. 5,10-Methylenetetrahydrofolate + Glycine + H2O <=> Tetrahydrofolate + L-Serine (R00945, EC 2.1.2.1). Catalysed by glycine hydroxymethyltransferase: glyA (HISP_08290).
(2) L-Serine => Hydroxypyruvate. L-Serine + Glyoxylate <=> Hydroxypyruvate + Glycine (R00588, EC 2.6.1.45). Catalysed by alanine-glyoxylate transaminase / serine-glyoxylate transaminase / serine-pyruvate transaminase: HISP_12730.
(3) Hydroxypyruvate => D-Glycerate. Reaction R01388. No gene is listed for this step.
(4) D-Glycerate => 2-Phospho-D-glycerate. D-Glycerate + ATP <=> 2-Phospho-D-glycerate + ADP (R08572, EC 2.7.1.165). Catalysed by glycerate 2-kinase: HISP_18935.
(5) 2-Phospho-D-glycerate <=> Phosphoenolpyruvate. Reaction R00658 (HISP_04285), as in step 5 of reaction sequence 3.
(6) Phosphoenolpyruvate => Oxaloacetate. Reaction R00345 (HISP_06475), as in step 3 of reaction sequence 8.
(7) Oxaloacetate <=> (S)-Malate. Reaction R00342 (HISP_15790), as in step 14 of reaction sequence 1.
(8) (S)-Malate => L-Malyl-CoA. Reaction R01256. No gene is listed for this step.
(9) L-Malyl-CoA <=> Glyoxylate. Reaction R00473 (HISP_12605), as in step 12 of reaction sequence 1.
(10) Glyoxylate => Glycine. Reaction R00588 (HISP_12730), as in step 2 of reaction sequence 10.

## Reaction sequence 11 (genes listed for only part of it)
(1) beta-D-Glucose 6-phosphate => D-Glucono-1,5-lactone 6-phosphate. beta-D-Glucose 6-phosphate + NAD+ <=> D-Glucono-1,5-lactone 6-phosphate + NADH + H+ (R10907, EC 1.1.1.388). Catalysed by NAD+ dependent glucose-6-phosphate dehydrogenase: HISP_14025.
(2) D-Glucono-1,5-lactone 6-phosphate => 6-Phospho-D-gluconate. Reaction R02035. No gene is listed for this step.
(3) 6-Phospho-D-gluconate => D-Ribulose 5-phosphate. 6-Phospho-D-gluconate + NADP+ <=> D-Ribulose 5-phosphate + CO2 + NADPH + H+ (R01528, EC 1.1.1.44). Catalysed by 6-phosphogluconate dehydrogenase: HISP_13530. Alternatively: 6-Phospho-D-gluconate + NAD+ <=> D-Ribulose 5-phosphate + CO2 + NADH + H+ (R10221, EC 1.1.1.343). Catalysed by 6-phosphogluconate dehydrogenase: HISP_13530.

## Reaction sequence 12 (genes listed for only part of it)
(1) 3-Phospho-D-glycerate => 3-Phosphonooxypyruvate. 3-Phospho-D-glycerate + NAD+ <=> 3-Phosphonooxypyruvate + NADH + H+ (R01513, EC 1.1.1.95). Catalysed by D-3-phosphoglycerate dehydrogenase / 2-oxoglutarate reductase: HISP_11675, HISP_12975, HISP_15755.
(2) 3-Phosphonooxypyruvate => O-Phospho-L-serine. Reaction R04173. No gene is listed for this step.
(3) O-Phospho-L-serine => L-Serine. O-Phospho-L-serine + H2O <=> L-Serine + Orthophosphate (R00582, EC 3.1.3.3). Catalysed by phosphoserine phosphatase: HISP_00030, HISP_19270.

## Further reactions
Acetyl-CoA => Malonyl-CoA. ATP + Acetyl-CoA + HCO3- <=> ADP + Orthophosphate + Malonyl-CoA (R00742, EC 6.4.1.2). Catalysed by acetyl-CoA/propionyl-CoA/long-chain acyl-CoA carboxylase, biotin carboxylase, biotin carboxyl carrier protein: HISP_03960, HISP_17090; acetyl-CoA/propionyl-CoA carboxylase carboxyl transferase subunit: HISP_03970, HISP_07855; acetyl-CoA/propionyl-CoA carboxylase, PccX subunit: HISP_03965, HISP_07850.
(R)-3-Hydroxybutanoyl-CoA <=> Crotonoyl-CoA. (R)-3-Hydroxybutanoyl-CoA <=> Crotonoyl-CoA + H2O (R03027, EC 4.2.1.55). Catalysed by 3-hydroxybutyryl-CoA dehydratase: HISP_00830.
(2S)-Ethylmalonyl-CoA <=> (2R)-Ethylmalonyl-CoA (R09979, EC 5.1.99.1). Catalysed by methylmalonyl-CoA/ethylmalonyl-CoA epimerase: HISP_06625, HISP_16970.
D-Fructose 1,6-bisphosphate => D-Fructose 6-phosphate. D-Fructose 1,6-bisphosphate + H2O <=> D-Fructose 6-phosphate + Orthophosphate (R00762, EC 3.1.3.11). Catalysed by fructose-1,6-bisphosphatase I: HISP_07255, HISP_08895.
D-Erythrose 4-phosphate + Glycerone phosphate => Sedoheptulose 1,7-bisphosphate. Sedoheptulose 1,7-bisphosphate <=> Glycerone phosphate + D-Erythrose 4-phosphate (R01829, EC 4.1.2.13). Catalysed by fructose-bisphosphate aldolase, class I: HISP_05540.
D-Ribose 5-phosphate <=> D-Ribulose 5-phosphate (R01056, EC 5.3.1.6). Catalysed by ribose 5-phosphate isomerase A: HISP_15235.
Glyoxylate + L-Glutamate => 2-Oxoglutarate + Glycine. Glycine + 2-Oxoglutarate <=> Glyoxylate + L-Glutamate (R00372, EC 2.6.1.44). Catalysed by alanine-glyoxylate transaminase / serine-glyoxylate transaminase / serine-pyruvate transaminase: HISP_12730.
Glyoxylate => Glycine. L-Alanine + Glyoxylate <=> Pyruvate + Glycine (R00369, EC 2.6.1.44). Catalysed by alanine-glyoxylate transaminase / serine-glyoxylate transaminase / serine-pyruvate transaminase: HISP_12730.
5-Formyl-5,6,7,8-tetrahydromethanopterin <=> 5,10-Methenyltetrahydromethanopterin. 5,10-Methenyltetrahydromethanopterin + H2O <=> 5-Formyl-5,6,7,8-tetrahydromethanopterin + H+ (R03464, EC 3.5.4.27). Catalysed by methenyltetrahydromethanopterin cyclohydrolase: HISP_11005.
5,10-Methylenetetrahydromethanopterin => 5-Methyl-5,6,7,8-tetrahydromethanopterin. 5,10-Methylenetetrahydromethanopterin + Reduced coenzyme F420 <=> 5-Methyl-5,6,7,8-tetrahydromethanopterin + Coenzyme F420 (R04464, EC 1.5.98.2). Catalysed by 5,10-methylenetetrahydromethanopterin reductase: HISP_14590.
Coenzyme M 7-mercaptoheptanoylthreonine-phosphate heterodisulfide => Coenzyme B + Coenzyme M. Coenzyme B + Coenzyme M + 2 Reduced ferredoxin + 2 CO2 + 2 H+ <=> Coenzyme M 7-mercaptoheptanoylthreonine-phosphate heterodisulfide + 2 Oxidized ferredoxin + 2 Formate (R11944, EC 1.8.98.6). Catalysed by formate dehydrogenase (coenzyme F420) alpha subunit: HISP_18370.
Acetate => Acetyl-CoA. ATP + Acetate + CoA <=> AMP + Diphosphate + Acetyl-CoA (R00235, EC 6.2.1.1). Catalysed by acetyl-CoA synthetase: HISP_02490, HISP_02500, HISP_06680, HISP_09835, HISP_16860, HISP_17100.
Formate + Tetrahydrofolate => 10-Formyltetrahydrofolate. Tetrahydrofolate + Formate + ATP <=> ADP + Orthophosphate + 10-Formyltetrahydrofolate (R00943, EC 6.3.4.3). Catalysed by formate--tetrahydrofolate ligase: HISP_19110.
10-Formyltetrahydrofolate => 5,10-Methenyltetrahydrofolate. 5,10-Methenyltetrahydrofolate + H2O <=> 10-Formyltetrahydrofolate + H+ (R01655, EC 3.5.4.9). Catalysed by methylenetetrahydrofolate dehydrogenase (NADP+) / methenyltetrahydrofolate cyclohydrolase: HISP_08280, HISP_19295.
5,10-Methenyltetrahydrofolate => 5,10-Methylenetetrahydrofolate. 5,10-Methylenetetrahydrofolate + NADP+ <=> 5,10-Methenyltetrahydrofolate + NADPH (R01220, EC 1.5.1.5). Catalysed by methylenetetrahydrofolate dehydrogenase (NADP+) / methenyltetrahydrofolate cyclohydrolase: HISP_08280, HISP_19295.
5,10-Methylenetetrahydrofolate => 5-Methyltetrahydrofolate. 5-Methyltetrahydrofolate + NAD+ <=> 5,10-Methylenetetrahydrofolate + NADH + H+ (R07168, EC 1.5.1.54). Catalysed by methylenetetrahydrofolate reductase (NADH): HISP_19175.
(S)-Malate <=> Pyruvate + CO2. (S)-Malate + NADP+ <=> Pyruvate + CO2 + NADPH + H+ (R00216, EC 1.1.1.40). Catalysed by malate dehydrogenase (oxaloacetate-decarboxylating)(NADP+): HISP_11635.
D-Ribose 5-phosphate <=> 5-Phospho-alpha-D-ribose 1-diphosphate. ATP + D-Ribose 5-phosphate <=> AMP + 5-Phospho-alpha-D-ribose 1-diphosphate (R01049, EC 2.7.6.1). Catalysed by ribose-phosphate pyrophosphokinase: HISP_15515.
(Z)-But-2-ene-1,2,3-tricarboxylate <=> (2S,3R)-3-Hydroxybutane-1,2,3-tricarboxylate. (2S,3R)-3-Hydroxybutane-1,2,3-tricarboxylate <=> (Z)-But-2-ene-1,2,3-tricarboxylate + H2O (R04425, EC 4.2.1.99). Catalysed by aconitate hydratase A / 2-methylisocitrate dehydratase: HISP_13430.
D-Glyceraldehyde => D-Glycerate. D-Glyceraldehyde + H2O + Oxidized ferredoxin <=> D-Glycerate + H+ + Reduced ferredoxin (R08571, EC 1.2.7.5). Catalysed by aldehyde:ferredoxin oxidoreductase: HISP_09730, HISP_12895, HISP_13010.
Pyruvate => Acetyl-CoA. Pyruvate + CoA + NAD+ <=> Acetyl-CoA + CO2 + NADH + H+ (R00209, EC 1.2.1.104). Catalysed by pyruvate dehydrogenase E1 component subunit alpha: HISP_01170, HISP_04645, HISP_16800; pyruvate dehydrogenase E1 component subunit beta: HISP_01165, HISP_16795; dihydrolipoyl dehydrogenase: HISP_01150, HISP_16785; pyruvate dehydrogenase E2 component (dihydrolipoyllysine-residue acetyltransferase): HISP_01160, HISP_16790.
(S)-3-Hydroxybutanoyl-CoA <=> Acetoacetyl-CoA. (S)-3-Hydroxybutanoyl-CoA + NADP+ <=> Acetoacetyl-CoA + NADPH + H+ (R01976, EC 1.1.1.157). Catalysed by 3-hydroxybutyryl-CoA dehydrogenase: HISP_05185, HISP_07250, HISP_16990.
2-Oxoglutarate => Succinyl-CoA. 2-Oxoglutarate + CoA + NAD+ <=> Succinyl-CoA + CO2 + NADH + H+ (R08549, EC 1.2.1.105). Catalysed by dihydrolipoyl dehydrogenase: HISP_01150, HISP_16785.
alpha-D-Glucose 6-phosphate <=> beta-D-Fructose 6-phosphate (R02740, EC 5.3.1.9). Catalysed by glucose-6-phosphate isomerase: HISP_02405.
L-Serine => Ammonia + Pyruvate. L-Serine <=> Pyruvate + Ammonia (R00220, EC 4.3.1.19). Catalysed by threonine dehydratase: HISP_09310, HISP_14945, HISP_19150.
Formate => CO2. Formate + NAD+ <=> H+ + CO2 + NADH (R00519, EC 1.17.1.9). Catalysed by formate dehydrogenase major subunit: HISP_09790, HISP_19340; formate dehydrogenase iron-sulfur subunit: HISP_09795.
Formate => CO2. Formate + Coenzyme F420 <=> CO2 + Reduced coenzyme F420 (R10797, EC 1.17.98.3). Catalysed by formate dehydrogenase (coenzyme F420) alpha subunit: HISP_18370.

## Other genes on the map
HISP_07915: glucose dehydrogenase [K22969; EC 1.1.1.47]
HISP_16885: glucose dehydrogenase [K22969; EC 1.1.1.47]

This pathway is Carbon metabolism - Haloarcula hispanica N601.
KEGG pathway hhn01200
Class: Pathway map

Carbon metabolism is the most basic aspect of life. This map presents an overall view of central carbon metabolism, where the number of carbons is shown for each compound denoted by a circle, excluding a cofactor (CoA, CoM, THF, or THMPT) that is replaced by an asterisk. The map contains carbon utilization pathways of glycolysis (map00010), pentose phosphate pathway (map00030), and citrate cycle (map00020), and six known carbon fixation pathways (map00710 and map00720) as well as some pathways of methane metabolism (map00680). The six carbon fixation pathways are: (1) reductive pentose phosphate cycle (Calvin cycle) in plants and cyanobacteria that perform oxygenic photosynthesis, (2) reductive citrate cycle in photosynthetic green sulfur bacteria and some chemolithoautotrophs, (3) 3-hydroxypropionate bi-cycle in photosynthetic green nonsulfur bacteria, two variants of 4-hydroxybutyrate pathways in Crenarchaeota called (4) hydroxypropionate-hydroxybutyrate cycle and (5) dicarboxylate-hydroxybutyrate cycle, and (6) reductive acetyl-CoA pathway in methanogenic bacteria.

## Modules complete in this genome
Cysteine biosynthesis, serine => cysteine (M00021)
Citrate cycle, first carbon oxidation, oxaloacetate => 2-oxoglutarate (M00010)
Citrate cycle, second carbon oxidation, 2-oxoglutarate => oxaloacetate (M00011)
Glycolysis, core module involving three-carbon compounds (M00002)
PRPP biosynthesis, ribose-5P => PRPP (M00005)
Citrate cycle (TCA cycle, Krebs cycle) (M00009)
Methylaspartate cycle (M00740)
Propanoyl-CoA metabolism, propanoyl-CoA => succinyl-CoA (M00741)
Glycine cleavage system (M00621)
CAM (Crassulacean acid metabolism), dark (M00168)
Pyruvate oxidation, pyruvate => acetyl-CoA (M00307)
Semi-phosphorylative Entner-Doudoroff pathway, gluconate => glycerate-3P (M00308)
